Peptidoglycan biosynthesis - Legionella pneumophila Lens (serogroup 1)
KEGG pathway lpf00550
Organism: Legionella pneumophila Lens (serogroup 1) (Prokaryotes > Bacteria > other Gammaproteobacteria > Legionella)
Projected from a reference pathway through KEGG orthologs, so not all of it need apply to this organism.
Class: Metabolism > Glycan biosynthesis and metabolism

Peptidoglycan is a macromolecule made of long aminosugar strands cross-linked by short peptides. It forms the cell wall in bacteria surrounding the cytoplasmic membrane. The glycan strands are typically comprised of repeating N-acetylglucosamine (GlcNAc) and N-acetylmuramic acid (MurNAc) disaccharides. Each MurNAc is linked to a peptide of three to five amino acid residues. Disaccharide subunits are first assembled on the cytoplasmic side of the bacterial membrane on a polyisoprenoid anchor (lipid I and II). Polymerization of disaccharide subunits by transglycosylases and cross-linking of glycan strands by transpeptidases occur on the other side of the membrane. Bacterial cell wall biosynthesis inhibitors form a major class of antibiotics.

## Reactions
  UDP-N-acetyl-alpha-D-glucosamine => UDP-N-acetyl-3-(1-carboxyvinyl)-D-glucosamine. Phosphoenolpyruvate + UDP-N-acetyl-alpha-D-glucosamine <=> UDP-N-acetyl-3-(1-carboxyvinyl)-D-glucosamine + Orthophosphate (R00660, EC 2.5.1.7). Catalysed by UDP-N-acetylglucosamine 1-carboxyvinyltransferase: lpl0612, murA (lpl0878).
  UDP-N-acetyl-3-(1-carboxyvinyl)-D-glucosamine => UDP-N-acetylmuramate. UDP-N-acetylmuramate + NAD+ <=> UDP-N-acetyl-3-(1-carboxyvinyl)-D-glucosamine + NADH + H+ (R03191, EC 1.3.1.98). Catalysed by UDP-N-acetylmuramate dehydrogenase: murB (lpl2536).
  UDP-N-acetylmuramate => UDP-N-acetylmuramoyl-L-alanine. ATP + UDP-N-acetylmuramate + L-Alanine <=> ADP + Orthophosphate + UDP-N-acetylmuramoyl-L-alanine (R03193, EC 6.3.2.8). Catalysed by UDP-N-acetylmuramate--alanine ligase: murC (lpl2537).
  UDP-N-acetylmuramoyl-L-alanine => UDP-N-acetylmuramoyl-L-alanyl-D-glutamate. ATP + UDP-N-acetylmuramoyl-L-alanine + D-Glutamate <=> ADP + Orthophosphate + UDP-N-acetylmuramoyl-L-alanyl-D-glutamate (R02783, EC 6.3.2.9). Catalysed by UDP-N-acetylmuramoylalanine--D-glutamate ligase: murD (lpl2539).
  UDP-N-acetylmuramoyl-L-alanyl-gamma-D-glutamyl-L-lysine + D-Alanyl-D-alanine => UDPMurNAc(oyl-L-Ala-D-gamma-Glu-L-Lys-D-Ala-D-Ala). ATP + UDP-N-acetylmuramoyl-L-alanyl-gamma-D-glutamyl-L-lysine + D-Alanyl-D-alanine <=> ADP + Orthophosphate + UDPMurNAc(oyl-L-Ala-D-gamma-Glu-L-Lys-D-Ala-D-Ala) (R04573, EC 6.3.2.10). Catalysed by UDP-N-acetylmuramoyl-tripeptide--D-alanyl-D-alanine ligase: murF (lpl2541).
  UDPMurNAc(oyl-L-Ala-D-gamma-Glu-L-Lys-D-Ala-D-Ala) + di-trans,poly-cis-Undecaprenyl phosphate => MurAc(oyl-L-Ala-D-gamma-Glu-L-Lys-D-Ala-D-Ala)-diphospho-undecaprenol. UDPMurNAc(oyl-L-Ala-D-gamma-Glu-L-Lys-D-Ala-D-Ala) + di-trans,poly-cis-Undecaprenyl phosphate <=> UMP + MurAc(oyl-L-Ala-D-gamma-Glu-L-Lys-D-Ala-D-Ala)-diphospho-undecaprenol (R05629, EC 2.7.8.13). Catalysed by phospho-N-acetylmuramoyl-pentapeptide-transferase: mraY (lpl2540).
  MurAc(oyl-L-Ala-D-gamma-Glu-L-Lys-D-Ala-D-Ala)-diphospho-undecaprenol => Undecaprenyl-diphospho-N-acetylmuramoyl-(N-acetylglucosamine)-L-alanyl-gamma-D-glutamyl-L-lysyl-D-alanyl-D-alanine. MurAc(oyl-L-Ala-D-gamma-Glu-L-Lys-D-Ala-D-Ala)-diphospho-undecaprenol + UDP-N-acetyl-alpha-D-glucosamine <=> Undecaprenyl-diphospho-N-acetylmuramoyl-(N-acetylglucosamine)-L-alanyl-gamma-D-glutamyl-L-lysyl-D-alanyl-D-alanine + UDP (R05662, EC 2.4.1.227). Catalysed by UDP-N-acetylglucosamine--N-acetylmuramyl-(pentapeptide) pyrophosphoryl-undecaprenol N-acetylglucosamine transferase: murG (lpl0841).
  UDP-N-acetylmuramoyl-L-alanyl-D-glutamate => UDP-N-acetylmuramoyl-L-alanyl-gamma-D-glutamyl-meso-2,6-diaminopimelate. ATP + UDP-N-acetylmuramoyl-L-alanyl-D-glutamate + meso-2,6-Diaminoheptanedioate <=> ADP + Orthophosphate + UDP-N-acetylmuramoyl-L-alanyl-gamma-D-glutamyl-meso-2,6-diaminopimelate (R02788, EC 6.3.2.13). Catalysed by UDP-N-acetylmuramoyl-L-alanyl-D-glutamate--2,6-diaminopimelate ligase: murE (lpl0948).
  UDP-N-acetylmuramoyl-L-alanyl-gamma-D-glutamyl-meso-2,6-diaminopimelate + D-Alanyl-D-alanine => UDP-N-acetylmuramoyl-L-alanyl-D-glutamyl-6-carboxy-L-lysyl-D-alanyl-D-alanine. ATP + UDP-N-acetylmuramoyl-L-alanyl-gamma-D-glutamyl-meso-2,6-diaminopimelate + D-Alanyl-D-alanine <=> ADP + Orthophosphate + UDP-N-acetylmuramoyl-L-alanyl-D-glutamyl-6-carboxy-L-lysyl-D-alanyl-D-alanine (R04617, EC 6.3.2.10). Catalysed by UDP-N-acetylmuramoyl-tripeptide--D-alanyl-D-alanine ligase: murF.
  UDP-N-acetylmuramoyl-L-alanyl-D-glutamyl-6-carboxy-L-lysyl-D-alanyl-D-alanine + di-trans,poly-cis-Undecaprenyl phosphate => Undecaprenyl-diphospho-N-acetylmuramoyl-L-alanyl-D-glutamyl-meso-2,6-diaminopimeloyl-D-alanyl-D-alanine. UDP-N-acetylmuramoyl-L-alanyl-D-glutamyl-6-carboxy-L-lysyl-D-alanyl-D-alanine + di-trans,poly-cis-Undecaprenyl phosphate <=> UMP + Undecaprenyl-diphospho-N-acetylmuramoyl-L-alanyl-D-glutamyl-meso-2,6-diaminopimeloyl-D-alanyl-D-alanine (R05630, EC 2.7.8.13). Catalysed by phospho-N-acetylmuramoyl-pentapeptide-transferase: mraY.
  Undecaprenyl-diphospho-N-acetylmuramoyl-L-alanyl-D-glutamyl-meso-2,6-diaminopimeloyl-D-alanyl-D-alanine => Undecaprenyl-diphospho-N-acetylmuramoyl-(N-acetylglucosamine)-L-alanyl-D-glutamyl-meso-2,6-diaminopimeloyl-D-alanyl-D-alanine. Undecaprenyl-diphospho-N-acetylmuramoyl-L-alanyl-D-glutamyl-meso-2,6-diaminopimeloyl-D-alanyl-D-alanine + UDP-N-acetyl-alpha-D-glucosamine <=> Undecaprenyl-diphospho-N-acetylmuramoyl-(N-acetylglucosamine)-L-alanyl-D-glutamyl-meso-2,6-diaminopimeloyl-D-alanyl-D-alanine + UDP (R05032, EC 2.4.1.227). Catalysed by UDP-N-acetylglucosamine--N-acetylmuramyl-(pentapeptide) pyrophosphoryl-undecaprenol N-acetylglucosamine transferase: murG.
  UDP-N-acetyl-3-(1-carboxyvinyl)-D-glucosamine => UDP-N-acetylmuramate. UDP-N-acetylmuramate + NADP+ <=> UDP-N-acetyl-3-(1-carboxyvinyl)-D-glucosamine + NADPH + H+ (R03192, EC 1.3.1.98). Catalysed by UDP-N-acetylmuramate dehydrogenase: murB.
  D-Alanine <=> D-Alanyl-D-alanine. ATP + 2 D-Alanine <=> ADP + Orthophosphate + D-Alanyl-D-alanine (R01150, EC 6.3.2.4). Catalysed by D-alanine-D-alanine ligase: ddlA (lpl2535).
  trans,trans-Farnesyl diphosphate => di-trans,poly-cis-Undecaprenyl diphosphate. trans,trans-Farnesyl diphosphate + 8 Isopentenyl diphosphate <=> di-trans,poly-cis-Undecaprenyl diphosphate + 8 Diphosphate (R06447, EC 2.5.1.31). Catalysed by undecaprenyl diphosphate synthase: uppS (lpl0542).

## Other genes on the map
  mrcA (lpl0956): hypothetical protein [K05366; EC 2.4.99.28, 3.4.16.4]
  lpl1629: hypothetical protein [K05367; EC 2.4.99.28]
  mrdA (lpl1326): penicillin-binding protein 2 [K05515; EC 3.4.16.4]
  ftsI (lpl0947): Peptidoglycan synthetase FtsI precursor [K03587; EC 3.4.16.4]
  lpl1517: hypothetical protein [K07258; EC 3.4.16.4]
  lpl2512: hypothetical protein [K07259; EC 3.4.16.4, 3.4.21.-]
